Glutathione metabolism in Arabidopsis thaliana
Subsystem of Model Exported from COBRA Toolbox (emilpaulitz/PCM), a genome-scale metabolic model of Arabidopsis thaliana. It holds 8 reactions and 7 genes.

1. Isocitrate:NADP+ oxidoreductase (decarboxylating) (R00267), EC 1.1.1.42
   NADP+ + Isocitrate <=> NADPH + CO2, carbon dioxide + alpha-Ketoglutarate, 2-Oxoglutarate  (chloroplast)
   Genes: lcl_JABCRI010000010.1_prot_KAF8399729.1_1098
   KEGG R00267; MetaNetX MNXR191121

2. glutathione:NADP+ oxidoreductase (R00115), EC 1.8.1.7
   NADPH + H+, proton + Glutathione disulfide => NADP+ + 2 Glutathione  (chloroplast)
   Genes: HHK36_020543
   Rhea 11740, 11741; KEGG R00115; MetaNetX MNXR100098

3. glutathione:hydrogen-peroxide oxidoreductase (R00274), EC 1.11.1.9
   Hydrogen peroxide + 2 Glutathione => 2 H2O, water + Glutathione disulfide  (chloroplast)
   Genes: GPX7
   Rhea 16833, 16834; KEGG R00274; MetaNetX MNXR100446
   Note: Imported from aragem model, gpr from Uniprot

4. L-cysteinylglycine dipeptidase (R00899), EC 3.4.11.1, 3.4.11.2, 3.4.11.23, 3.4.13.-
   H2O, water + Cys-Gly => Glycine + Cysteine  (chloroplast)
   Genes: AT4G30910 or LAP2
   Rhea 28783, 28784; KEGG R00899; MetaNetX MNXR95828
   Note: Imported from aragem model, gpr from Uniprot

5. gamma-L-glutamyl-L-cysteine:glycine ligase (ADP-forming) (R00497), EC 6.3.2.3
   Adenosine 5-triphosphate + Glycine + gamma-L-Glutamyl-L-cysteine => Adenosine 5-diphosphate + Orthophosphate + Glutathione + 2 H+, proton  (chloroplast)
   Genes: GSH2
   Rhea 13557, 13558; KEGG R00497; MetaNetX MNXR100450
   Note: Imported from aragem model, gpr from Uniprot

6. glutathione:dehydroascorbate oxidoreductase (R01108), EC 1.8.5.1
   2 Glutathione + Dehydroascorbate => Ascorbate + Glutathione disulfide  (chloroplast)
   Genes: DHAR3
   KEGG R01108; MetaNetX MNXR191861
   Note: Imported from aragem model, gpr from Uniprot

7. glutathione gamma-glutamylaminopeptidase (R00494), EC 3.4.19.13
   H2O, water + Glutathione => Glutamate + Cys-Gly  (chloroplast)
   Genes: unknown gene
   Rhea 28807, 28808; KEGG R00494; MetaNetX MNXR100136
   Note: Evidence and GPR from Uniprot or BRENDA

8. L-glutamate:L-cysteine gamma-ligase (ADP-forming) (R00894), EC 6.3.2.2
   Adenosine 5-triphosphate + Glutamate + Cysteine => Adenosine 5-diphosphate + Orthophosphate + gamma-L-Glutamyl-L-cysteine  (chloroplast)
   Rhea 13285, 13286; KEGG R00894; MetaNetX MNXR100074